One subsystem of Gut microbiome atlas model msp_1164, a genome-scale metabolic model of [Faecalibacterium] sp. CAG:1138 (metagenomic species pangenome msp_1164): 3 reactions.
The model file names no subsystems; reactions are grouped by the subsystem or pathway that their identifiers have in BiGG, VMH, KEGG or MetaCyc, so a group may be only a fragment of its pathway.

1. S-Adenosyl-L-methionine:zymosterol C-methyltransferase, EC 2.1.1.41
   S-Adenosyl-L-methionine + Zymosterol -> S-Adenosyl-homocysteine + H+ + Fecosterol  (cytosol)

2. S-adenosyl-L-methionine:24-methylenelophenol C-methyltransferase, EC 2.1.1.143
   S-Adenosyl-L-methionine + 24-Methylene lophenol -> S-Adenosyl-homocysteine + H+ + 24-Ethylidene lophenol  (cytosol)

3. rxn07312, EC 2.1.1.41
   S-Adenosyl-L-methionine + Cycloartenol -> S-Adenosyl-homocysteine + H+ + 24-Methylenecycloartanol  (cytosol)

Subsystem: Steroid biosynthesis